metabat1.59-curated (gzampieri/syntrophy): Folate biosynthesis
Organism: an organism or community that the file does not name
9 reactions and 4 genes.
The model file names no subsystems; reactions are grouped by the subsystem or pathway that their identifiers have in BiGG, VMH, KEGG or MetaCyc, so a group may be only a fragment of its pathway.

- L-Glutamine + Chorismate <-> L-Glutamate + ADC in the cytosol. chorismate:L-glutamine aminotransferase (EC 2.6.1.85, 6.3.5.8), encoded by metabat1_59__contig889_520. KEGG R01716; MetaNetX MNXR95440.
- ATP + L-Glutamate + Dihydropteroate -> H+ + ADP + Phosphate + Dihydrofolate in the cytosol. 7,8-dihydropteroate:L-glutamate ligase (ADP-forming) (EC 6.3.2.12), no gene assigned. MetaNetX MNXR97403.
- ATP + L-Glutamate + H4MPT -> H+ + ADP + Phosphate + tetrahydrosarcinapterin in the cytosol. tetrahydromethanopterin:alpha-L-glutamate ligase (ADP-forming) (EC 6.3.2.33), no gene assigned. KEGG R09594; MetaNetX MNXR100505.
- ADC -> Pyruvate + H+ + ABEE in the cytosol. 4-amino-4-deoxychorismate pyruvate-lyase (EC 4.1.3.38), no gene assigned. KEGG R05553; MetaNetX MNXR95436.
- 6-hydroxymethyl dihydropterin + ABEE -> H2O + Dihydropteroate in the cytosol. 2-amino-4-hydroxy-6-hydroxymethyl-7,8-dihydropteridine:4-aminobenzoate 2-amino-4-hydroxydihydropteridine-6-methenyltransferase (EC 2.5.1.15), no gene assigned. MetaNetX MNXR107926.
- NADP + H4MPT <-> H+ + NADPH + 7,8-Dihydromethanopterin in the cytosol. rxn02430 (EC 1.5.99.15), encoded by metabat1_59__contig889_801. KEGG R03388; MetaNetX MNXR108137.
- 3 H2O + 7,8-Dihydroneopterin 3'-triphosphate -> 2 H+ + 3 Phosphate + Dihydroneopterin in the cytosol. 2-Amino-4-hydroxy-6-(erythro-1,2,3-trihydroxypropyl) dihydropteridine triphosphate phosphohydrolase (alkaline optimum) (EC 3.1.3.1), encoded by metabat1_59__contig889_580. MetaNetX MNXR95665.
- Dihydroneopterin -> Glycolaldehyde + 6-hydroxymethyl dihydropterin in the cytosol. 2-amino-4-hydroxy-6-(D-erythro-1,2,3-trihydroxypropyl)-7,8-dihydropteridine glycolaldehyde-lyase (EC 4.1.2.25), no gene assigned. MetaNetX MNXR97415.
- ATP + 6-hydroxymethyl dihydropterin -> H+ + AMP + 2-Amino-4-hydroxy-6-hydroxymethyl-7-8-dihydropteridinediphosphate in the cytosol. ATP:2-amino-4-hydroxy-6-hydroxymethyl-7,8-dihydropteridine 6'-pyrophosphotransferase (EC 2.7.6.3), encoded by metabat1_59__contig889_569. KEGG R03503; MetaNetX MNXR100694.